A KEGG organism pathway
Organism: Escherichia coli O157:H7 Xuzhou21 (EHEC) (Prokaryotes > Bacteria > Enterobacteria > Escherichia)
Genes are placed on KEGG's reference pathway by orthology. The organism may not use every step.

## Reactions
  L-Tryptophan => Indole. L-Tryptophan + H2O <=> Indole + Pyruvate + Ammonia (R00673, EC 4.1.99.1). Catalysed by tryptophanase: tnaA (CDCO157_4381).
  3-Hydroxyanthranilate => Cinnavalininate. 2 3-Hydroxyanthranilate + 4 Oxygen <=> Cinnavalininate + 2 Superoxide + 2 Hydrogen peroxide + 2 H+ (R02670, EC 1.11.1.21, 1.11.1.6). Catalysed by catalase: katE (CDCO157_2272); catalase-peroxidase: CDCO157_4612, katG (CDCO157_A0078B).
  2-Oxoadipate => Glutaryl-CoA. 2-Oxoadipate + CoA + NAD+ <=> Glutaryl-CoA + CO2 + NADH + H+ (R01933, EC 1.2.1.-). Catalysed by dihydrolipoyl dehydrogenase: lpdA (CDCO157_0118); 2-oxoglutarate dehydrogenase E2 component (dihydrolipoamide succinyltransferase): CDCO157_0732.
  Crotonoyl-CoA => (S)-3-Hydroxybutanoyl-CoA. (S)-3-Hydroxybutanoyl-CoA <=> Crotonoyl-CoA + H2O (R03026, EC 4.2.1.17). Catalysed by 3-hydroxyacyl-CoA dehydrogenase / enoyl-CoA hydratase / 3-hydroxybutyryl-CoA epimerase: fadJ (CDCO157_2989); 3-hydroxyacyl-CoA dehydrogenase / enoyl-CoA hydratase / 3-hydroxybutyryl-CoA epimerase / enoyl-CoA isomerase: fadB (CDCO157_4512).
  (S)-3-Hydroxybutanoyl-CoA => Acetoacetyl-CoA. (S)-3-Hydroxybutanoyl-CoA + NAD+ <=> Acetoacetyl-CoA + NADH + H+ (R01975, EC 1.1.1.35). Catalysed by 3-hydroxyacyl-CoA dehydrogenase / enoyl-CoA hydratase / 3-hydroxybutyryl-CoA epimerase: fadJ; 3-hydroxyacyl-CoA dehydrogenase / enoyl-CoA hydratase / 3-hydroxybutyryl-CoA epimerase / enoyl-CoA isomerase: fadB.
  Acetoacetyl-CoA => Acetyl-CoA. 2 Acetyl-CoA <=> CoA + Acetoacetyl-CoA (R00238, EC 2.3.1.9). Catalysed by acetyl-CoA C-acetyltransferase: CDCO157_3456.

This pathway is Tryptophan metabolism - Escherichia coli O157:H7 Xuzhou21 (EHEC).
KEGG pathway elx00380
Class: Metabolism > Amino acid metabolism
